One subsystem of AGORA2 Sarcina nov ERR2221229, a genome-scale metabolic model of Sarcina nov ERR2221229, version 2.01: 14 reactions and 15 genes.

- 5-Deoxyadenosine + H2O -> 5-deoxyribose + Adenine in the cytosol. 5-deoxyadenosine nuclosidase, no gene assigned.
- S-Adenosyl-L-methionine + H+ -> S-Adenosylmethioninamine + CO2 in the cytosol. Adenosylmethionine Decarboxylase (EC 4.1.1.50), encoded by ERR2221229.contigs.RAST.CDS.756.
- L-arginine + H2O -> L-citrulline + Ammonium in the cytosol. Arginine deiminase (EC 3.5.3.6), encoded by ERR2221229.contigs.RAST.CDS.603.
- L-arginine + H+ -> agmatinium(2+) + CO2 in the cytosol. arginine decarboxylase (EC 4.1.1.19), encoded by ERR2221229.contigs.RAST.CDS.757.
- agmatinium(2+) + H2O -> Putrescine + Urea in the cytosol. agmatinase (EC 3.5.3.11), encoded by ERR2221229.contigs.RAST.CDS.759.
- ATP + CO2 + Ammonium <-> ADP + Carbamoyl phosphate + 2 H+ in the cytosol. Carbamate kinase (EC 2.7.2.2), encoded by ERR2221229.contigs.RAST.CDS.606.
- 2-Oxoglutarate + erythro-4-hydroxy-L-glutamate(1-) -> 4-hydroxy-2-oxoglutarate(2-) + L-glutamate in the cytosol. L-Erythro-4-Hydroxyglutamate:2-Oxoglutarate Aminotransferase (EC 2.6.1.1), encoded by ERR2221229.contigs.RAST.CDS.909 or ERR2221229.contigs.RAST.CDS.2819 or ERR2221229.contigs.RAST.CDS.2537.
- 4-hydroxy-2-oxoglutarate(2-) <-> glyoxylate + Pyruvate in the cytosol. 2-dehydro-3-deoxy-phosphogluconate aldolase (EC 4.1.2.14), encoded by ERR2221229.contigs.RAST.CDS.38 and ERR2221229.contigs.RAST.CDS.38.
- ATP + L-glutamate -> ADP + L-Glutamate 5-phosphate in the cytosol. glutamate 5-kinase (EC 2.7.2.11), encoded by ERR2221229.contigs.RAST.CDS.1073.
- L-Glutamate 5-phosphate + H+ + NADPH <-> L-Glutamate 5-semialdehyde + NADP+ + phosphate in the cytosol. Glutamate-5-semialdehyde dehydrogenase, reversible (EC 1.2.1.41), encoded by ERR2221229.contigs.RAST.CDS.1072.
- 5-Methylthioadenosine + H2O -> 5-Methylthio-D-ribose + Adenine in the cytosol. methylthioadenosine nucleosidase (EC 3.2.2.16), encoded by (ERR2221229.contigs.RAST.CDS.418 or ERR2221229.contigs.RAST.CDS.2013) and (ERR2221229.contigs.RAST.CDS.2013 or ERR2221229.contigs.RAST.CDS.418).
- 5-Methylthio-D-ribose + ATP -> 5-Methylthio-5-deoxy-D-ribose 1-phosphate + ADP + H+ in the cytosol. 5-methylthioribose kinase (EC 2.7.1.100), encoded by ERR2221229.contigs.RAST.CDS.446.
- NADP+ + L-proline <-> 1-Pyrroline-5-carboxylate + 2 H+ + NADPH in the cytosol. L-ProlineNADP+ 5-oxidoreductase (EC 1.5.1.2), encoded by ERR2221229.contigs.RAST.CDS.163.
- NAD+ + L-proline -> 1-Pyrroline-5-carboxylate + 2 H+ + NADH in the cytosol. L-ProlineNAD+ 5-Oxidoreductase (EC 1.5.1.2, 1.5.99.8), encoded by ERR2221229.contigs.RAST.CDS.163.

Genes: ERR2221229.contigs.RAST.CDS.756, ERR2221229.contigs.RAST.CDS.759, ERR2221229.contigs.RAST.CDS.603, ERR2221229.contigs.RAST.CDS.757, ERR2221229.contigs.RAST.CDS.606, ERR2221229.contigs.RAST.CDS.38, ERR2221229.contigs.RAST.CDS.909, ERR2221229.contigs.RAST.CDS.2819, ERR2221229.contigs.RAST.CDS.2537, ERR2221229.contigs.RAST.CDS.1072, ERR2221229.contigs.RAST.CDS.1073, ERR2221229.contigs.RAST.CDS.418, ERR2221229.contigs.RAST.CDS.2013, ERR2221229.contigs.RAST.CDS.446, ERR2221229.contigs.RAST.CDS.163

Subsystem: Arginine and proline metabolism